Glyoxylate and dicarboxylate metabolism - Chlamydia trachomatis E/SW3
KEGG pathway ces00630
Organism: Chlamydia trachomatis E/SW3 (Prokaryotes > Bacteria > Chlamydiota > Chlamydia)
Derived from the reference map by orthology, which does not show that the pathway is active here.
Class: Metabolism > Carbohydrate metabolism

Reactions
Glycine => L-Serine. 5,10-Methylenetetrahydrofolate + Glycine + H2O <=> Tetrahydrofolate + L-Serine (R00945, EC 2.1.2.1). Catalysed by glycine hydroxymethyltransferase: glyA (ESW3_4401).
Glycine => Ammonia. Glycine + Tetrahydrofolate + NAD+ <=> 5,10-Methylenetetrahydrofolate + Ammonia + CO2 + NADH + H+ (R01221, EC 1.4.1.27). Catalysed by dihydrolipoyl dehydrogenase: lpdA (ESW3_5671); glycine cleavage system H protein: gcsH (ESW3_2841).
(S)-Malate <=> Oxaloacetate. (S)-Malate + NAD+ <=> Oxaloacetate + NADH + H+ (R00342, EC 1.1.1.37). Catalysed by malate dehydrogenase: mdhC (ESW3_3811).
